One subsystem of 2016_01_18_meoh_models (marichards/methanococcus), a genome-scale metabolic model of an organism or community that the file does not name: 10 reactions and 12 genes.

1. 5-Amino-2-oxopentanoate:2-oxoglutarate aminotransferase, EC 2.6.1.9
   2-Oxoglutarate + L-histidinol-phosphate <-> L-Glutamate + imidazole acetol-phosphate  (cytosol)
   Genes: mmp1216 and mmp1527

2. 1-(5-Phospho-D-ribosyl)-ATP:pyrophosphate phosphoribosyl-transferase, EC 2.4.2.17
   ATP + PRPP -> PPi + Phosphoribosyl-ATP  (cytosol)
   Genes: mmp0947

3. Phosphoribosyl-ATP pyrophosphohydrolase, EC 3.6.1.31
   H2O + Phosphoribosyl-ATP -> PPi + Phosphoribosyl-AMP  (cytosol)
   Genes: mmp0280 and mmp0051

4. 1-(5-phospho-D-ribosyl)-AMP 1,6-hydrolase, EC 3.5.4.19
   H2O + Phosphoribosyl-AMP <-> phosphoribosylformiminoaicar-phosphate  (cytosol)
   Genes: mmp0280 and mmp0051

5. N-(5'-Phospho-D-ribosylformimino)-5-amino-1-, EC 5.3.1.16
   phosphoribosylformiminoaicar-phosphate <-> phosphoribulosylformimino-AICAR-phosphate  (cytosol)
   Genes: mmp0417

6. Imidazole-glycerol-3-phosphate synthase, EC 2.4.2.-, 4.1.3.-, 4.3.2.10
   L-Glutamine + phosphoribulosylformimino-AICAR-phosphate -> H+ + L-Glutamate + AICAR + D-erythro-imidazol-glycerol-phosphate  (cytosol)
   Genes: (mmp0256 or mmp1082) and (mmp1722 or mmp1083)

7. D-erythro-1-(Imidazol-4-yl)glycerol 3-phosphate hydro-lyase, EC 4.2.1.19
   D-erythro-imidazol-glycerol-phosphate -> H2O + imidazole acetol-phosphate  (cytosol)
   Genes: mmp0548

8. L-Histidinol-phosphate phosphohydrolase, EC 3.1.3.15
   H2O + L-histidinol-phosphate -> H+ + Phosphate + L-Histidinol  (cytosol)
   Genes: mmp0548

9. L-Histidinol:NAD+ oxidoreductase, EC 1.1.1.23
   NAD + L-Histidinol <-> H+ + NADH + L-Histidinal  (cytosol)
   Genes: mmp0968

10. L-Histidinal:NAD+ oxidoreductase, EC 1.1.1.23
   H2O + NAD + L-Histidinal -> 2 H+ + NADH + L-Histidine  (cytosol)
   Genes: mmp0968

Genes: mmp0280, mmp0051, mmp0417, mmp1216, mmp1527, mmp0968, mmp0548, mmp0947, mmp0256, mmp1082, mmp1722, mmp1083

Subsystem: Histidine Biosynthesis